One subsystem of AGORA 1.03 Staphylococcus saprophyticus subsp. saprophyticus ATCC 15305, a genome-scale metabolic model of Staphylococcus saprophyticus subsp. saprophyticus ATCC 15305: 27 reactions and 28 genes.

reaction | equation | compartment | EC | gene rule | PMID
homoserine O-trans-acetylase | Acetyl-CoA + L-homoserine <-> O-Acetyl-L-homoserine + CoA | cytosol | 2.3.1.31 | 342451.4.peg.91 | -
O-acetylhomoserine (thiol)-lyase | O-Acetyl-L-homoserine + Hydrogen sulfide -> acetate + H+ + L-homocysteine | cytosol | 2.5.1.49 | 342451.4.peg.14 | -
O-Acetyl-L-homoserine acetate-lyase | O-Acetyl-L-homoserine + Reduced thioredoxin + thiosulfate(2-) <-> acetate + H+ + L-homocysteine + Sulfite + Oxidized thioredoxin | cytosol | - | 342451.4.peg.14 | -
cysteine synthase (Thiosulfate) | O-Acetyl-L-serine + Reduced thioredoxin + thiosulfate(2-) <-> acetate + L-cysteine + H+ + Sulfite + Oxidized thioredoxin | cytosol | - | 342451.4.peg.2059 | -
Cysteine Desulfhydrase | L-cysteine + H2O -> Hydrogen sulfide + Ammonium + pyruvate | cytosol | 4.4.1.1, 4.4.1.28, 4.4.1.8 | g.966.peg.1681 or g.966.peg.1678 | -
cysteine synthase | O-Acetyl-L-serine + Hydrogen sulfide -> acetate + L-cysteine + H+ | cytosol | 2.5.1.47, 2.5.1.65 | 342451.4.peg.2059 | -
O-Acetyl-L-homoserine succinate-lyase (adding cysteine) | O-Acetyl-L-homoserine + L-cysteine -> acetate + L-cystathionine + H+ | cytosol | 2.5.1.48 | 342451.4.peg.2413 | -
Cystathionine G-Lyase | L-cystathionine + H2O -> 2-Oxobutanoate + L-cysteine + Ammonium | cytosol | 4.4.1.1 | g.966.peg.1681 | -
O-succinylhomoserine lyase (elimination), reversible | H2O + O-Succinyl-L-homoserine <-> 2-Oxobutanoate + H+ + Ammonium + Succinate | cytosol | 2.5.1.48, 4.2.99.9, 4.3.1 | g.966.peg.1278 | -
O-succinylhomoserine lyase reversible | L-cysteine + O-Succinyl-L-homoserine <-> L-cystathionine + H+ + Succinate | cytosol | - | 342451.4.peg.2413 | -
cystathionine b-lyase | L-cystathionine + H2O -> L-homocysteine + Ammonium + pyruvate | cytosol | 4.4.1.8 | 342451.4.peg.2414 | -
Adenosylhomocysteinase | S-Adenosyl-L-homocysteine + H2O <-> Adenosine + L-homocysteine | cytosol | - | g.966.peg.1549 | -
Cystathionine Beta-Synthase | L-homocysteine + L-serine -> L-cystathionine + H2O | cytosol | 4.2.1.22 | 342451.4.peg.29 | -
homocysteine S-methyltransferase | S-Adenosyl-L-methionine + L-homocysteine -> S-Adenosyl-L-homocysteine + H+ + L-methionine | cytosol | 2.1.1, 2.1.1.10 | 342451.4.peg.1850 | -
Methyltransferase | 5 Methyltetrahydropteroyltri L glutamate + S-Adenosyl-L-homocysteine + H+ <-> S-Adenosyl-L-methionine + Tetrahydropteroyltri L glutamate | cytosol | - | g.966.peg.1893 | -
S-adenosylhomocysteine nucleosidase reversible | S-Adenosyl-L-homocysteine + H2O <-> Adenine + S-Ribosyl-L-homocysteine | cytosol | 3.2.2.9 | g.966.peg.448 and g.966.peg.448 | -
S-ribosylhomocysteine cleavage enzyme | S-Ribosyl-L-homocysteine -> 4,5-dihydroxy-2,3-pentanedione + L-homocysteine | cytosol | 4.4.1.21 | g.966.peg.2188 | -
Homocysteine Methyltransferase | L-homocysteine + S-Methyl-L-methionine -> H+ + 2 L-methionine | cytosol | 2.1.1.10 | g.966.peg.1490 | -
Methionine Adenosyltransferase | ATP + H2O + L-methionine -> S-Adenosyl-L-methionine + phosphate + Diphosphate | cytosol | 2.5.1.6 | g.966.peg.2197 | -
methionine g lyase | H2O + L-methionine -> 2-Oxobutanoate + Methanethiol + Ammonium | cytosol | 4.4.1.11 | g.966.peg.1580 | -
5 methyltetrahydropteroyltriglutamate homocysteine S methyltransferase | 5 Methyltetrahydropteroyltri L glutamate + L-homocysteine -> L-methionine + Tetrahydropteroyltri L glutamate | cytosol | - | 342451.4.peg.2213 or 342451.4.peg.2416 | -
O-succinylhomoserine lyase (H2S), irreversible | Hydrogen sulfide + O-Succinyl-L-homoserine -> H+ + L-homocysteine + Succinate | cytosol | 2.5.1.-, 2.5.1.48 | 342451.4.peg.2413 | -
sulfite reductase (NADPH2) | 3 H2O + Hydrogen sulfide + 3 NADP+ <-> 5 H+ + 3 NADPH + Sulfite | cytosol | 1.8.1.2 | (g.966.peg.1887 or g.966.peg.1235) and g.966.peg.1984 | -
3-Mercaptolactate:NAD+ Oxidoreductase | 3-Mercaptolactate + NAD+ <-> H+ + 3-mercaptopyruvate + NADH | cytosol | - | g.966.peg.11 or g.966.peg.1874 | -
RE3009C | Phosphoadenosine phosphosulfate + Reduced thioredoxin -> 2 H+ + adenosine 3,5-bismonophosphate(4-) + Sulfite + Oxidized thioredoxin | cytosol | - | g.966.peg.1794 and g.966.peg.1794 | -
Serine acetyltransferase (EC 2.3.1.30) | Acetyl-CoA + L-serine -> O-Acetyl-L-serine + CoA | cytosol | - | 342451.4.peg.1982 | -
L-Serine Ammonia-Lyase Ec:4.3.1.17 | L-serine -> Ammonium + pyruvate | cytosol | - | g.966.peg.404 and g.966.peg.245 | -

Subsystem: Methionine and cysteine metabolism